Pathway: Tryptophan metabolism - Synechococcus sp. SynAce01
KEGG pathway syny00380
Organism: Synechococcus sp. SynAce01 (Prokaryotes > Bacteria > Cyanobacteriota > Synechococcus)
Genes are placed on KEGG's reference pathway by orthology. The organism may not use every step.
Class: Metabolism > Amino acid metabolism

## Reactions
- 3-Hydroxyanthranilate => Cinnavalininate. 2 3-Hydroxyanthranilate + 4 Oxygen <=> Cinnavalininate + 2 Superoxide + 2 Hydrogen peroxide + 2 H+ (R02670, EC 1.11.1.21). Catalysed by catalase-peroxidase: BM449_02545.
- Indole-3-acetaldehyde => Indole-3-acetate. Indole-3-acetaldehyde + NAD+ + H2O <=> Indole-3-acetate + NADH + H+ (R02678, EC 1.2.1.3). Catalysed by aldehyde dehydrogenase (NAD+): BM449_03965.
- 2-Oxoadipate => Glutaryl-CoA. 2-Oxoadipate + CoA + NAD+ <=> Glutaryl-CoA + CO2 + NADH + H+ (R01933, EC 1.2.1.-). Catalysed by dihydrolipoyl dehydrogenase: BM449_02810.
- 5-Hydroxyindoleacetaldehyde => 5-Hydroxyindoleacetate. 5-Hydroxyindoleacetaldehyde + NAD+ + H2O <=> 5-Hydroxyindoleacetate + H+ + NADH (R04903, EC 1.2.1.3). Catalysed by aldehyde dehydrogenase (NAD+): BM449_03965.
